One subsystem of m9-EX_T4hcinnm_e:2.02-EX_fer_e:1.4505Context_Model (extrevaro/e-merlin), a genome-scale metabolic model of Pseudomonas putida KT2440: 3 reactions and 3 genes.
The model file names no subsystems; reactions are grouped by the subsystem or pathway that their identifiers have in BiGG, VMH, KEGG or MetaCyc, so a group may be only a fragment of its pathway.

1. Glyoxalate carboligase, EC 4.1.1.47
   2 Glyoxylate + H+ → 2-Hydroxy-3-oxopropanoate + CO2  (cytosol)
   Genes: PP_4297

2. Glycerate kinase, EC 2.7.1.31
   ATP C10H12N5O13P3 + (R)-Glycerate → 3-Phospho-D-glycerate + ADP C10H12N5O10P2 + H+  (cytosol)
   Genes: PP_3178

3. Glycolate dehydrogenase (NADP), EC 1.1.1.79
   Glyoxylate + H+ + NADPH → Glycolate C2H3O3 + NADP+  (cytosol)
   Genes: PP_4300

Genes: PP_4297, PP_3178, PP_4300

Subsystem: Glyoxylate Metabolism